Phenylobacterium-zucineum (paromita98/RECONSTRUCTION-OF-GENOME-SCALE-METABOLIC-MODEL): glycolate and glyoxylate degradation II
Organism: Phenylobacterium zucineum
3 reactions and 3 genes.

1. Glycolate oxidase (rxn08655_c0), EC 1.1.99.14
   Glycolate + Ubiquinone-8 -> Glyoxalate + Ubiquinol-8  (cytosol)
   Genes: NC_011144_1_3441906_3440689 and NC_011144_1_3444520_3443075

2. acetyl-CoA:glyoxylate C-acetyltransferase (thioester-hydrolysing, carboxymethyl-forming) (rxn00330_c0), EC 2.3.3.9, 4.1.3.2
   H2O + Glyoxalate + Acetyl-CoA -> H+ + CoA + L-Malate  (cytosol)
   Genes: NC_011144_1_3642206_3643801
   KEGG R00472; MetaNetX MNXR101347

3. Glycolate:(FAD) 2-oxidoreductase (rxn11933_c0), EC 1.1.99.14
   H+ + FAD + Glycolate -> Glyoxalate + FADH2  (cytosol)
   Genes: NC_011144_1_3441906_3440689 and NC_011144_1_3444520_3443075